Pathway: Biosynthesis of secondary metabolites - Listeria monocytogenes WSLC1001 (serotype 1/2a) (part 2 of 2)
KEGG pathway lmow01110
Organism: Listeria monocytogenes WSLC1001 (serotype 1/2a) (Prokaryotes > Bacteria > Bacilli > Listeria)
The steps and any description are KEGG's general ones. This genome's genes are matched to them by orthology.

## Further reactions
* Acetyl-CoA <=> Malonyl-CoA. ATP + Acetyl-CoA + HCO3- <=> ADP + Orthophosphate + Malonyl-CoA (R00742, EC 6.4.1.2). Catalysed by acetyl-CoA carboxylase, biotin carboxylase subunit: AX10_00860; acetyl-CoA carboxylase carboxyl transferase subunit alpha: AX10_01945; acetyl-CoA carboxylase carboxyl transferase subunit beta: AX10_01950; acetyl-CoA carboxylase biotin carboxyl carrier protein: AX10_00855.
* Acetate <=> Acetyl-CoA. ATP + Acetate + CoA <=> AMP + Diphosphate + Acetyl-CoA (R00235, EC 6.2.1.1). Catalysed by acetyl-CoA synthetase: AX10_07775.
* cis-beta-D-Glucosyl-2-hydroxycinnamate <=> cis-2-Hydroxycinnamate. cis-beta-D-Glucosyl-2-hydroxycinnamate + H2O <=> cis-2-Hydroxycinnamate + D-Glucose (R04998, EC 3.2.1.21). Catalysed by beta-glucosidase: AX10_02855, AX10_08090; beta-glucosidase: AX10_10420.
* Malonyl-CoA <=> Dodecanoyl-[acyl-carrier protein]. Malonyl-CoA + Acetyl-CoA <=> Dodecanoyl-[acyl-carrier protein] (R11671). Catalysed by 3-oxoacyl-[acyl-carrier protein] reductase: fabG (AX10_01050), AX10_03270, AX10_08260; enoyl-[acyl-carrier protein] reductase I: AX10_13415; [acyl-carrier-protein] S-malonyltransferase: AX10_03275.
* L-Aspartate <=> Oxaloacetate. L-Aspartate + 2-Oxoglutarate <=> Oxaloacetate + L-Glutamate (R00355, EC 2.6.1.1). Catalysed by aspartate aminotransferase: AX10_03725.
* Phosphoenolpyruvate + Glycerone <=> Pyruvate + Glycerone phosphate (R01012, EC 2.7.1.121). Catalysed by phosphoenolpyruvate---glycerone phosphotransferase subunit DhaK: AX10_07645, AX10_10290.
* sn-Glycerol 1-phosphate <=> Heptaprenylglyceryl phosphate. sn-Glycerol 1-phosphate + all-trans-Heptaprenyl diphosphate <=> Heptaprenylglyceryl phosphate + Diphosphate (R12699, EC 2.5.1.-). Catalysed by heptaprenylglyceryl phosphate synthase: AX10_03010.
* Heptaprenylglycerol <=> Diacetylheptaprenylglycerol. Heptaprenylglycerol + 2 Acetyl-CoA <=> Diacetylheptaprenylglycerol + 2 CoA (R12701, EC 2.3.1.-). Catalysed by heptaprenylglycerol acetyltransferase: AX10_06470.
* Pyruvate <=> Phosphoenolpyruvate. ATP + Pyruvate <=> ADP + Phosphoenolpyruvate (R00200, EC 2.7.1.40). Catalysed by pyruvate kinase: AX10_01935.
* Pyruvate <=> Acetyl-CoA. Pyruvate + CoA + NAD+ <=> Acetyl-CoA + CO2 + NADH + H+ (R00209, EC 1.2.1.104). Catalysed by pyruvate dehydrogenase E1 component subunit alpha: AX10_13835; pyruvate dehydrogenase E1 component subunit beta: AX10_13840; dihydrolipoyl dehydrogenase: AX10_00930, AX10_13850; pyruvate dehydrogenase E2 component (dihydrolipoyllysine-residue acetyltransferase): AX10_13845.
* Pyruvate <=> Acetyl-CoA. 2 Reduced ferredoxin + Acetyl-CoA + CO2 + 2 H+ <=> 2 Oxidized ferredoxin + Pyruvate + CoA (R01196, EC 1.2.7.1). Catalysed by pyruvate-ferredoxin/flavodoxin oxidoreductase: AX10_12675.
* L-Tyrosine <=> 3-(4-Hydroxyphenyl)pyruvate. L-Tyrosine + 2-Oxoglutarate <=> 3-(4-Hydroxyphenyl)pyruvate + L-Glutamate (R00734, EC 2.6.1.1, 2.6.1.9). Catalysed by aspartate aminotransferase: AX10_03725; histidinol-phosphate aminotransferase: AX10_03865.
* Dimethylallyl diphosphate <=> tRNA containing 6-isopentenyladenosine. Dimethylallyl diphosphate + tRNA adenine <=> Diphosphate + tRNA containing 6-isopentenyladenosine (R01122, EC 2.5.1.75). Catalysed by tRNA dimethylallyltransferase: AX10_00545.
* Dimethylallyl diphosphate <=> 1-Hydroxy-2-methyl-2-butenyl 4-diphosphate. Dimethylallyl diphosphate + 2 Oxidized ferredoxin + H2O <=> 1-Hydroxy-2-methyl-2-butenyl 4-diphosphate + 2 Reduced ferredoxin + 2 H+ (R08210, EC 1.17.7.4). Catalysed by 4-hydroxy-3-methylbut-2-en-1-yl diphosphate reductase: AX10_01335.
* Menaquinone <=> Menaquinol. Menaquinone + H+ + NADH <=> Menaquinol + NAD+ (R02964, EC 1.6.5.2). Catalysed by NAD(P)H dehydrogenase (quinone): AX10_03175; NAD(P)H dehydrogenase (quinone): AX10_10740.
* Phylloquinol <=> Phylloquinone. Phylloquinone + NADH + H+ <=> Phylloquinol + NAD+ (R03816, EC 1.6.5.2). Catalysed by NAD(P)H dehydrogenase (quinone): AX10_03175; NAD(P)H dehydrogenase (quinone): AX10_10740.
* (S)-2-Acetolactate <=> (R)-Acetoin. (S)-2-Acetolactate <=> (R)-Acetoin + CO2 (R02948, EC 4.1.1.5). Catalysed by acetolactate decarboxylase: AX10_04200.
* 2-Oxoglutarate <=> Succinyl-CoA. 2-Oxoglutarate + CoA + NAD+ <=> Succinyl-CoA + CO2 + NADH + H+ (R08549, EC 1.2.1.105). Catalysed by dihydrolipoyl dehydrogenase: AX10_00930, AX10_13850.
* L-Glutamate <=> 2-Oxoglutarate. 2 L-Glutamate + NADP+ <=> L-Glutamine + 2-Oxoglutarate + NADPH + H+ (R00114, EC 1.4.1.13). Catalysed by glutamate synthase (NADPH) large chain: AX10_02880; glutamate synthase (NADPH) small chain: AX10_02875.
* L-Glutamate <=> L-Glutamyl 5-phosphate. ATP + L-Glutamate <=> ADP + L-Glutamyl 5-phosphate (R00239, EC 2.7.2.11). Catalysed by glutamate 5-kinase: AX10_00375.
* L-Glutamate <=> N-Acetyl-L-glutamate. Acetyl-CoA + L-Glutamate <=> CoA + N-Acetyl-L-glutamate (R00259, EC 2.3.1.1). Catalysed by glutamate N-acetyltransferase / amino-acid N-acetyltransferase: AX10_02035.
* N-Acetyl-L-glutamate <=> N-Acetyl-L-glutamate 5-phosphate. ATP + N-Acetyl-L-glutamate <=> ADP + N-Acetyl-L-glutamate 5-phosphate (R02649, EC 2.7.2.8). Catalysed by acetylglutamate kinase: AX10_02030.
* Uroporphyrinogen I <=> Coproporphyrinogen I. Uroporphyrinogen I <=> Coproporphyrinogen I + 4 CO2 (R04972, EC 4.1.1.37). Catalysed by uroporphyrinogen decarboxylase: hemE.
* Coproporphyrinogen III <=> Coproporphyrin III. Coproporphyrinogen III + 3 Oxygen <=> Coproporphyrin III + 3 Hydrogen peroxide (R04178, EC 1.3.3.15). Catalysed by protoporphyrinogen/coproporphyrinogen III oxidase: AX10_12955.
* Heme <=> Heme O. Heme + H2O + trans,trans-Farnesyl diphosphate <=> Heme O + Diphosphate (R07411, EC 2.5.1.141). Catalysed by heme o synthase: AX10_04525.
* Heme O <=> Heme A. Heme O + H2O + 2 Acceptor <=> Heme A + 2 Reduced acceptor (R07412, EC 1.17.99.9). Catalysed by heme a synthase: AX10_04530.
* Heme <=> 5-Oxo-delta-bilirubin. Heme + 5 Reduced acceptor + 4 Oxygen <=> 5-Oxo-delta-bilirubin + Fe2+ + Formaldehyde + 5 Acceptor + 4 H2O (R10468, EC 1.14.99.48). Catalysed by heme oxygenase (staphylobilin-producing): AX10_10940.
* 3-Phospho-D-glycerate <=> 3-Phospho-D-glyceroyl phosphate. ATP + 3-Phospho-D-glycerate <=> ADP + 3-Phospho-D-glyceroyl phosphate (R01512, EC 2.7.2.3). Catalysed by phosphoglycerate kinase: AX10_06355.
* 3-Phospho-D-glycerate <=> 3-Phosphonooxypyruvate. 3-Phospho-D-glycerate + NAD+ <=> 3-Phosphonooxypyruvate + NADH + H+ (R01513, EC 1.1.1.95). Catalysed by D-3-phosphoglycerate dehydrogenase / 2-oxoglutarate reductase: AX10_08305.
* L-Serine <=> Pyruvate. L-Serine <=> Pyruvate + Ammonia (R00220, EC 4.3.1.17, 4.3.1.19). Catalysed by L-serine dehydratase: AX10_03295, AX10_03300; threonine dehydratase: AX10_04195.
* O-Phospho-L-serine <=> 3-Phosphonooxypyruvate. O-Phospho-L-serine + 2-Oxoglutarate <=> 3-Phosphonooxypyruvate + L-Glutamate (R04173, EC 2.6.1.52). Catalysed by phosphoserine aminotransferase: AX10_08310.
* L-Cystathionine <=> L-Homocysteine. L-Cystathionine + H2O <=> L-Homocysteine + Ammonia + Pyruvate (R01286, EC 4.4.1.13). Catalysed by cysteine-S-conjugate beta-lyase: AX10_02490; cysteine-S-conjugate beta-lyase: AX10_05915.
* L-Homocysteine <=> L-Methionine. 5-Methyltetrahydrofolate + L-Homocysteine <=> Tetrahydrofolate + L-Methionine (R00946, EC 2.1.1.13). Catalysed by methionine synthase / methylenetetrahydrofolate reductase (NADH): AX10_02485.
* 2-(2'-Methylthio)ethylmalic acid <=> 3-(2'-Methylthio)ethylmalic acid (R08620, EC 4.2.1.170). Catalysed by 3-isopropylmalate/(R)-2-methylmalate dehydratase large subunit: AX10_04185.
* 2-Oxo-5-methylthiopentanoic acid <=> Homomethionine. 2-Oxo-5-methylthiopentanoic acid + L-Amino acid <=> Homomethionine + 2-Oxo acid (R08622, EC 2.6.1.-). Catalysed by branched-chain amino acid aminotransferase: AX10_13460.
* L-Homocysteine <=> L-Methionine. 5-Methyltetrahydropteroyltri-L-glutamate + L-Homocysteine <=> Tetrahydropteroyltri-L-glutamate + L-Methionine (R04405, EC 2.1.1.14). Catalysed by 5-methyltetrahydropteroyltriglutamate--homocysteine methyltransferase: AX10_02500.
* D-Glycerate <=> 2-Phospho-D-glycerate. D-Glycerate + ATP <=> 2-Phospho-D-glycerate + ADP (R08572, EC 2.7.1.165). Catalysed by glycerate 2-kinase: AX10_07855, AX10_08345.
* 2-Phospho-D-glycerate <=> Phosphoenolpyruvate. 2-Phospho-D-glycerate <=> Phosphoenolpyruvate + H2O (R00658, EC 4.2.1.11). Catalysed by enolase 1/2/3: eno (AX10_06340).
* 2-Phospho-D-glycerate <=> 3-Phospho-D-glycerate (R01518, EC 5.4.2.11, 5.4.2.12). Catalysed by 2,3-bisphosphoglycerate-dependent phosphoglycerate mutase: gpmA (AX10_05320); 2,3-bisphosphoglycerate-independent phosphoglycerate mutase: AX10_06345.
* Ammonia <=> Carbamoyl phosphate. ATP + Ammonia + HCO3- <=> ADP + Carbamoyl phosphate + H2O (R00150, EC 2.7.2.2). Catalysed by carbamate kinase: AX10_08670.
* Ammonia <=> L-Glutamine. L-Glutamine + H2O <=> L-Glutamate + Ammonia (R00256, EC 3.5.1.2, 6.3.5.5). Catalysed by carbamoyl-phosphate synthase large subunit: AX10_03410; carbamoyl-phosphate synthase small subunit: AX10_03415; phosphoribosylformylglycinamidine synthase subunit PurQ / glutaminase: AX10_03060.
* L-Proline <=> (S)-1-Pyrroline-5-carboxylate. L-Proline + NAD+ <=> (S)-1-Pyrroline-5-carboxylate + NADH + H+ (R01248, EC 1.5.1.2). Catalysed by pyrroline-5-carboxylate reductase: AX10_01015, AX10_10545.
* L-Proline <=> (S)-1-Pyrroline-5-carboxylate. L-Proline + NADP+ <=> (S)-1-Pyrroline-5-carboxylate + NADPH + H+ (R01251, EC 1.5.1.2). Catalysed by pyrroline-5-carboxylate reductase: AX10_01015, AX10_10545.
* ATP + Glycerol <=> ADP + sn-Glycerol 3-phosphate (R00847, EC 2.7.1.30). Catalysed by glycerol kinase: glpK (AX10_01770), glpK (AX10_13745).
* Links Glycerol and Glycerone. Glycerol + NAD+ <=> Glycerone + NADH + H+ (R01034, EC 1.1.1.6). Catalysed by glycerol dehydrogenase: AX10_10270.
* Phosphatidate <=> CDP-diacylglycerol. CTP + Phosphatidate <=> Diphosphate + CDP-diacylglycerol (R01799, EC 2.7.7.41). Catalysed by phosphatidate cytidylyltransferase: AX10_00655.
* Phosphatidate <=> 1-Acyl-sn-glycerol 3-phosphate. Phosphatidate + CoA <=> 1-Acyl-sn-glycerol 3-phosphate + Acyl-CoA (R02241, EC 2.3.1.51). Catalysed by 1-acyl-sn-glycerol-3-phosphate acyltransferase: AX10_02325.
* Phosphatidylcholine <=> 1,2-Diacyl-sn-glycerol. Phosphatidylcholine + H2O <=> 1,2-Diacyl-sn-glycerol + Choline phosphate (R01312, EC 3.1.4.3). Catalysed by phospholipase C: AX10_09480.
* 1,2-Diacyl-sn-glycerol <=> Phosphatidate. ATP + 1,2-Diacyl-sn-glycerol <=> ADP + Phosphatidate (R02240, EC 2.7.1.107). Catalysed by diacylglycerol kinase (ATP): AX10_02975.
* Phosphatidylethanolamine <=> 1,2-Diacyl-sn-glycerol. Phosphatidylethanolamine + H2O <=> 1,2-Diacyl-sn-glycerol + Ethanolamine phosphate (R02052, EC 3.1.4.3). Catalysed by phospholipase C: AX10_09480.
* ADP <=> ATP. ATP + NDP <=> ADP + Nucleoside triphosphate (R00331, EC 2.7.4.6). Catalysed by nucleoside-diphosphate kinase: AX10_03885.
* L-Glutamate 5-semialdehyde <=> L-Glutamyl 5-phosphate. L-Glutamate 5-semialdehyde + Orthophosphate + NADP+ <=> L-Glutamyl 5-phosphate + NADPH + H+ (R03313, EC 1.2.1.41). Catalysed by glutamate-5-semialdehyde dehydrogenase: proA (AX10_00370).
* N-Acetyl-L-glutamate 5-semialdehyde <=> N-Acetyl-L-glutamate 5-phosphate. N-Acetyl-L-glutamate 5-semialdehyde + Orthophosphate + NADP+ <=> N-Acetyl-L-glutamate 5-phosphate + NADPH + H+ (R03443, EC 1.2.1.38). Catalysed by N-acetyl-gamma-glutamyl-phosphate reductase: AX10_02040.
* sn-Glycerol 3-phosphate <=> Glycerone phosphate. sn-Glycerol 3-phosphate + NAD+ <=> Glycerone phosphate + NADH + H+ (R00842, EC 1.1.1.94). Catalysed by glycerol-3-phosphate dehydrogenase (NAD(P)+): gpsA (AX10_03920).
* sn-Glycerol 3-phosphate <=> Glycerone phosphate. sn-Glycerol 3-phosphate + NADP+ <=> Glycerone phosphate + NADPH + H+ (R00844, EC 1.1.1.94). Catalysed by glycerol-3-phosphate dehydrogenase (NAD(P)+): gpsA.
* sn-Glycerol 3-phosphate <=> Glycerone phosphate. sn-Glycerol 3-phosphate + FAD <=> Glycerone phosphate + FADH2 (R00848, EC 1.1.5.3). Catalysed by glycerol-3-phosphate dehydrogenase: AX10_00540.
* sn-Glycerol 3-phosphate <=> 1-Acyl-sn-glycerol 3-phosphate. Acyl phosphate + sn-Glycerol 3-phosphate <=> 1-Acyl-sn-glycerol 3-phosphate + Orthophosphate (R12241, EC 2.3.1.275). Catalysed by acyl phosphate:glycerol-3-phosphate acyltransferase: AX10_00495.
* D-Ribulose 5-phosphate <=> D-Xylulose 5-phosphate (R01529, EC 5.1.3.1). Catalysed by ribulose-phosphate 3-epimerase: AX10_03325, AX10_07440, AX10_07450, AX10_11015, AX10_11045, AX10_12220.
* 2-Polyprenyl-6-methoxy-1,4-benzoquinone <=> 2-Polyprenyl-3-methyl-6-methoxy-1,4-benzoquinone. 2-Polyprenyl-6-methoxy-1,4-benzoquinone + S-Adenosyl-L-methionine <=> 2-Polyprenyl-3-methyl-6-methoxy-1,4-benzoquinone + S-Adenosyl-L-homocysteine (R08774). Catalysed by demethylmenaquinone methyltransferase / 2-methoxy-6-polyprenyl-1,4-benzoquinol methylase: AX10_03895.
* D-Fructose 6-phosphate <=> D-Fructose 1,6-bisphosphate. ATP + D-Fructose 6-phosphate <=> ADP + D-Fructose 1,6-bisphosphate (R00756, EC 2.7.1.11). Catalysed by 6-phosphofructokinase 1: AX10_01940.
* D-Fructose 1,6-bisphosphate <=> Glycerone phosphate + D-Glyceraldehyde 3-phosphate (R01068, EC 4.1.2.13). Catalysed by fructose-bisphosphate aldolase, class II: AX10_04950, AX10_04955, AX10_10345.
* D-Glyceraldehyde 3-phosphate <=> Glycerone phosphate (R01015, EC 5.3.1.1). Catalysed by triosephosphate isomerase (TIM): AX10_06350, AX10_10280.
* D-Glyceraldehyde 3-phosphate <=> 3-Phospho-D-glyceroyl phosphate. D-Glyceraldehyde 3-phosphate + Orthophosphate + NAD+ <=> 3-Phospho-D-glyceroyl phosphate + NADH + H+ (R01061, EC 1.2.1.12). Catalysed by glyceraldehyde 3-phosphate dehydrogenase (phosphorylating): AX10_06360.
* D-Glyceraldehyde 3-phosphate + D-Fructose 6-phosphate <=> D-Erythrose 4-phosphate + D-Xylulose 5-phosphate. D-Fructose 6-phosphate + D-Glyceraldehyde 3-phosphate <=> D-Erythrose 4-phosphate + D-Xylulose 5-phosphate (R01067, EC 2.2.1.1). Catalysed by transketolase: AX10_00600, AX10_07445, AX10_10260, AX10_13735, AX10_13740.
* D-Glyceraldehyde 3-phosphate + Sedoheptulose 7-phosphate <=> D-Xylulose 5-phosphate + D-Ribose 5-phosphate. Sedoheptulose 7-phosphate + D-Glyceraldehyde 3-phosphate <=> D-Ribose 5-phosphate + D-Xylulose 5-phosphate (R01641, EC 2.2.1.1). Catalysed by transketolase: AX10_00600, AX10_07445, AX10_10260, AX10_13735, AX10_13740.
* D-Ribose 5-phosphate <=> 5-Phospho-alpha-D-ribose 1-diphosphate. ATP + D-Ribose 5-phosphate <=> AMP + 5-Phospho-alpha-D-ribose 1-diphosphate (R01049, EC 2.7.6.1). Catalysed by ribose-phosphate pyrophosphokinase: AX10_09450, AX10_11065.
* D-Ribose 5-phosphate <=> D-Ribulose 5-phosphate (R01056, EC 5.3.1.6). Catalysed by ribose 5-phosphate isomerase A: AX10_13445; ribose 5-phosphate isomerase B: AX10_07455, AX10_07520, AX10_10275, AX10_11010, AX10_12225.
* D-Glyceraldehyde 3-phosphate + Sedoheptulose 7-phosphate <=> D-Erythrose 4-phosphate + D-Fructose 6-phosphate. Sedoheptulose 7-phosphate + D-Glyceraldehyde 3-phosphate <=> D-Erythrose 4-phosphate + D-Fructose 6-phosphate (R08575, EC 2.2.1.2). Catalysed by transaldolase: AX10_07890, AX10_10265.
* D-Fructose 6-phosphate <=> D-Fructose 1,6-bisphosphate. D-Fructose 1,6-bisphosphate + H2O <=> D-Fructose 6-phosphate + Orthophosphate (R00762, EC 3.1.3.11). Catalysed by fructose-1,6-bisphosphatase III: AX10_12680.
* 2-Oxoadipate <=> Glutaryl-CoA. 2-Oxoadipate + CoA + NAD+ <=> Glutaryl-CoA + CO2 + NADH + H+ (R01933, EC 1.2.1.-). Catalysed by dihydrolipoyl dehydrogenase: AX10_00930, AX10_13850.
* Indole <=> L-Tryptophan. L-Serine + Indole <=> L-Tryptophan + H2O (R00674, EC 4.2.1.20). Catalysed by tryptophan synthase alpha chain: AX10_02225; tryptophan synthase beta chain: AX10_02230.
* 2,3,4,5-Tetrahydrodipicolinate <=> N-Acetyl-L-2-amino-6-oxopimelate. 2,3,4,5-Tetrahydrodipicolinate + Acetyl-CoA + H2O <=> N-Acetyl-L-2-amino-6-oxopimelate + CoA (R04364, EC 2.3.1.89). Catalysed by tetrahydrodipicolinate N-acetyltransferase: AX10_13625.
* L-Arginine <=> L-Citrulline. L-Arginine + H2O <=> L-Citrulline + Ammonia (R00552, EC 3.5.3.6). Catalysed by arginine deiminase: AX10_08690.
* Agmatine <=> N-Carbamoylputrescine. Agmatine + H2O <=> N-Carbamoylputrescine + Ammonia (R01416, EC 3.5.3.12). Catalysed by agmatine deiminase: AX10_08665, AX10_08675.
* Prephenate <=> 3-(4-Hydroxyphenyl)pyruvate. Prephenate + NAD+ <=> 3-(4-Hydroxyphenyl)pyruvate + CO2 + NADH + H+ (R01728, EC 1.3.1.12). Catalysed by prephenate dehydrogenase: AX10_03860.
* Isocitrate <=> Oxalosuccinate. Isocitrate + NADP+ <=> Oxalosuccinate + NADPH + H+ (R01899, EC 1.1.1.42). Catalysed by isocitrate dehydrogenase: AX10_01915.
* Oxalosuccinate <=> 2-Oxoglutarate. Oxalosuccinate <=> 2-Oxoglutarate + CO2 (R00268, EC 1.1.1.42). Catalysed by isocitrate dehydrogenase: AX10_01915.
* (S)-Malate <=> Fumarate. (S)-Malate <=> Fumarate + H2O (R01082, EC 4.2.1.2). Catalysed by fumarate hydratase, class II: fumC (AX10_05420).
* D-Glucose 1-phosphate <=> alpha-D-Glucose 6-phosphate (R00959, EC 5.4.2.2). Catalysed by phosphoglucomutase: AX10_06445.
* alpha-D-Glucose 6-phosphate <=> beta-D-Glucose 6-phosphate (R02739, EC 5.3.1.9). Catalysed by glucose-6-phosphate isomerase: pgi (AX10_05900).
* beta-D-Glucose 6-phosphate <=> D-Glucono-1,5-lactone 6-phosphate. beta-D-Glucose 6-phosphate + NADP+ <=> D-Glucono-1,5-lactone 6-phosphate + NADPH + H+ (R02736, EC 1.1.1.363, 1.1.1.49). Catalysed by glucose-6-phosphate 1-dehydrogenase: AX10_04130.
* D-Glucono-1,5-lactone 6-phosphate <=> 6-Phospho-D-gluconate. D-Glucono-1,5-lactone 6-phosphate + H2O <=> 6-Phospho-D-gluconate (R02035, EC 3.1.1.31). Catalysed by 6-phosphogluconolactonase: AX10_11310.
* 6-Phospho-D-gluconate <=> D-Ribulose 5-phosphate. 6-Phospho-D-gluconate + NADP+ <=> D-Ribulose 5-phosphate + CO2 + NADPH + H+ (R01528, EC 1.1.1.44). Catalysed by 6-phosphogluconate dehydrogenase: AX10_00960.
* 6-Phospho-D-gluconate <=> D-Ribulose 5-phosphate. 6-Phospho-D-gluconate + NAD+ <=> D-Ribulose 5-phosphate + CO2 + NADH + H+ (R10221, EC 1.1.1.343). Catalysed by 6-phosphogluconate dehydrogenase: AX10_00960.
* beta-D-Glucose 6-phosphate <=> D-Glucono-1,5-lactone 6-phosphate. beta-D-Glucose 6-phosphate + NAD+ <=> D-Glucono-1,5-lactone 6-phosphate + NADH + H+ (R10907, EC 1.1.1.363). Catalysed by glucose-6-phosphate 1-dehydrogenase: AX10_04130.
* alpha-D-Glucose 6-phosphate <=> beta-D-Fructose 6-phosphate (R02740, EC 5.3.1.9). Catalysed by glucose-6-phosphate isomerase: pgi.
* alpha-D-Glucose 6-phosphate <=> D-Fructose 6-phosphate (R13199, EC 5.3.1.9). Catalysed by glucose-6-phosphate isomerase: pgi.
* D-Glucose 1-phosphate <=> D-Glucose 6-phosphate (R08639, EC 5.4.2.2). Catalysed by phosphoglucomutase: AX10_06445.
* D-Glucose 6-phosphate <=> D-Glucose. ATP + D-Glucose <=> ADP + D-Glucose 6-phosphate (R00299, EC 2.7.1.2). Catalysed by glucokinase: AX10_00770.
* D-Gluconic acid <=> 6-Phospho-D-gluconate. ATP + D-Gluconic acid <=> ADP + 6-Phospho-D-gluconate (R01737, EC 2.7.1.12). Catalysed by gluconokinase: AX10_07735.
* D-Glucose 6-phosphate <=> D-Fructose 6-phosphate (R00771, EC 5.3.1.9). Catalysed by glucose-6-phosphate isomerase: pgi.
* 1D-myo-Inositol 3-phosphate <=> myo-Inositol. 1D-myo-Inositol 3-phosphate + H2O <=> myo-Inositol + Orthophosphate (R01187, EC 3.1.3.25). Catalysed by myo-inositol-1(or 4)-monophosphatase: AX10_13905.
* Starch <=> Maltose + Dextrin. Starch <=> Dextrin + Maltose (R02112, EC 3.2.1.133). Catalysed by cyclomaltodextrinase / maltogenic alpha-amylase / neopullulanase: AX10_04890.
* Maltodextrin <=> Maltose. Maltodextrin + H2O <=> Maltose (R11262, EC 3.2.1.133). Catalysed by cyclomaltodextrinase / maltogenic alpha-amylase / neopullulanase: AX10_04890.
* L-Homoserine <=> O-Succinyl-L-homoserine. Succinyl-CoA + L-Homoserine <=> CoA + O-Succinyl-L-homoserine (R01777, EC 2.3.1.46). Catalysed by homoserine O-acetyltransferase/O-succinyltransferase: AX10_11490.
* O-Succinyl-L-homoserine <=> Succinate + L-Cystathionine. O-Succinyl-L-homoserine + L-Cysteine <=> L-Cystathionine + Succinate (R03260, EC 2.5.1.48). Catalysed by cystathionine gamma-synthase: AX10_02495.
* L-Threonine <=> 2-Oxobutanoate. L-Threonine <=> 2-Oxobutanoate + Ammonia (R00996, EC 4.3.1.19). Catalysed by threonine dehydratase: AX10_04195.
* Penicillin <=> 6-Aminopenicillanate. Penicillin + H2O <=> Carboxylate + 6-Aminopenicillanate (R02170, EC 3.5.1.11). Catalysed by penicillin V amidase: AX10_10785.
* Fe-coproporphyrin III <=> Coproporphyrin III. Fe-coproporphyrin III + 2 H+ <=> Coproporphyrin III + Fe2+ (R11329, EC 4.99.1.9). Catalysed by protoporphyrin/coproporphyrin ferrochelatase: AX10_05350.
* Aminofructose 6-phosphate <=> Iminoerythrose 4-phosphate. Aminofructose 6-phosphate + D-Ribose 5-phosphate <=> Iminoerythrose 4-phosphate + Sedoheptulose 7-phosphate (R06590, EC 2.2.1.1). Catalysed by transketolase: AX10_00600, AX10_07445, AX10_10260, AX10_13735, AX10_13740.
* AMP <=> ADP. ATP + AMP <=> 2 ADP (R00127, EC 2.7.4.3). Catalysed by adenylate kinase: AX10_07200.
* IMP <=> 1-(5'-Phosphoribosyl)-5-formamido-4-imidazolecarboxamide. IMP + H2O <=> 1-(5'-Phosphoribosyl)-5-formamido-4-imidazolecarboxamide (R01127, EC 3.5.4.10). Catalysed by phosphoribosylaminoimidazolecarboxamide formyltransferase / IMP cyclohydrolase: purH (AX10_03035).
* IMP <=> Xanthosine 5'-phosphate. IMP + NAD+ + H2O <=> Xanthosine 5'-phosphate + NADH + H+ (R01130, EC 1.1.1.205). Catalysed by IMP dehydrogenase: AX10_07965, AX10_09135.
* Xanthosine 5'-phosphate <=> Xanthine. Xanthosine 5'-phosphate + Diphosphate <=> Xanthine + 5-Phospho-alpha-D-ribose 1-diphosphate (R02142, EC 2.4.2.22, 2.4.2.8). Catalysed by xanthine phosphoribosyltransferase: AX10_03660; bifunctional protein TilS/HprT: AX10_09550.
* Xanthosine 5'-phosphate <=> Xanthosine. Xanthosine 5'-phosphate + H2O <=> Xanthosine + Orthophosphate (R02719, EC 3.1.3.5). Catalysed by 5'-nucleotidase: AX10_09125.
* Xanthosine <=> Xanthine. Xanthosine + Orthophosphate <=> Xanthine + alpha-D-Ribose 1-phosphate (R02297, EC 2.4.2.1). Catalysed by purine-nucleoside phosphorylase: AX10_04000; purine-nucleoside phosphorylase: deoD (AX10_03515).
* L-Asparagine <=> L-Aspartate. L-Asparagine + H2O <=> L-Aspartate + Ammonia (R00485, EC 3.5.1.1). Catalysed by L-asparaginase: AX10_03940.
* L-Asparagine <=> L-Aspartate. ATP + L-Aspartate + L-Glutamine + H2O <=> AMP + Diphosphate + L-Asparagine + L-Glutamate (R00578, EC 6.3.5.4). Catalysed by asparagine synthase (glutamine-hydrolysing): AX10_02410.
* (S)-Lactate <=> Pyruvate. (S)-Lactate + NAD+ <=> Pyruvate + NADH + H+ (R00703, EC 1.1.1.27). Catalysed by L-lactate dehydrogenase: AX10_01750, AX10_02430, ldh (AX10_09505).
* Ethanol <=> Acetaldehyde. Ethanol + NAD+ <=> Acetaldehyde + NADH + H+ (R00754, EC 1.1.1.1). Catalysed by acetaldehyde dehydrogenase / alcohol dehydrogenase: AX10_02260.
* 5-Phosphoribosylamine <=> 5-Phospho-alpha-D-ribose 1-diphosphate. 5-Phosphoribosylamine + Diphosphate + L-Glutamate <=> L-Glutamine + 5-Phospho-alpha-D-ribose 1-diphosphate + H2O (R01072, EC 2.4.2.14). Catalysed by amidophosphoribosyltransferase: AX10_03050.
* L-Leucine <=> 4-Methyl-2-oxopentanoate. L-Leucine + 2-Oxoglutarate <=> 4-Methyl-2-oxopentanoate + L-Glutamate (R01090, EC 2.6.1.42). Catalysed by branched-chain amino acid aminotransferase: AX10_13460.
* alpha-D-Glucose <=> beta-D-Glucose (R01602, EC 5.1.3.3). Catalysed by aldose 1-epimerase: AX10_06450.
* beta-D-Glucose <=> beta-D-Glucose 6-phosphate. ATP + beta-D-Glucose <=> ADP + beta-D-Glucose 6-phosphate (R01600, EC 2.7.1.2). Catalysed by glucokinase: AX10_00770.
* Apo-[acyl-carrier protein] <=> Acyl-carrier protein. CoA + Apo-[acyl-carrier protein] <=> Adenosine 3',5'-bisphosphate + Acyl-carrier protein (R01625, EC 2.7.8.7). Catalysed by holo-[acyl-carrier protein] synthase: AX10_12960.
* alpha-D-Glucose <=> alpha-D-Glucose 6-phosphate. ATP + alpha-D-Glucose <=> ADP + alpha-D-Glucose 6-phosphate (R01786, EC 2.7.1.2). Catalysed by glucokinase: AX10_00770.
* N-Acetylornithine <=> N-Acetyl-L-glutamate 5-semialdehyde. N-Acetylornithine + 2-Oxoglutarate <=> N-Acetyl-L-glutamate 5-semialdehyde + L-Glutamate (R02283, EC 2.6.1.11). Catalysed by acetylornithine/N-succinyldiaminopimelate aminotransferase: argD (AX10_02025).
* Prunasin <=> Mandelonitrile. Prunasin + H2O <=> Mandelonitrile + D-Glucose (R02558, EC 3.2.1.21). Catalysed by beta-glucosidase: AX10_02855, AX10_08090; beta-glucosidase: AX10_10420.
* N6-Acetyl-LL-2,6-diaminoheptanedioate <=> LL-2,6-Diaminoheptanedioate. N6-Acetyl-LL-2,6-diaminoheptanedioate + H2O <=> Acetate + LL-2,6-Diaminoheptanedioate (R02733, EC 3.5.1.47). Catalysed by N-acetyldiaminopimelate deacetylase: AX10_13630.
* Prunasin <=> Amygdalin. Prunasin + D-Glucose <=> Amygdalin + H2O (R02985, EC 3.2.1.21). Catalysed by beta-glucosidase: AX10_02855, AX10_08090; beta-glucosidase: AX10_10420.
* Links (S)-2-Methylbutanoyl-CoA and CoA. (S)-2-Methylbutanoyl-CoA + Enzyme N6-(dihydrolipoyl)lysine <=> CoA + [Dihydrolipoyllysine-residue (2-methylpropanoyl)transferase] S-(2-methylbutanoyl)dihydrolipoyllysine (R03174, EC 2.3.1.168). Catalysed by 2-oxoisovalerate dehydrogenase E2 component (dihydrolipoyl transacylase): AX10_00945.
* 5-Phosphoribosylamine <=> 5'-Phosphoribosylglycinamide. ATP + 5-Phosphoribosylamine + Glycine <=> ADP + Orthophosphate + 5'-Phosphoribosylglycinamide (R04144, EC 6.3.4.13). Catalysed by phosphoribosylamine---glycine ligase: AX10_03030.
* 5'-Phosphoribosylglycinamide <=> 5'-Phosphoribosyl-N-formylglycinamide. 10-Formyltetrahydrofolate + 5'-Phosphoribosylglycinamide <=> Tetrahydrofolate + 5'-Phosphoribosyl-N-formylglycinamide (R04325, EC 2.1.2.2). Catalysed by phosphoribosylglycinamide formyltransferase 1: AX10_03040.
* 5'-Phosphoribosyl-N-formylglycinamide <=> 2-(Formamido)-N1-(5'-phosphoribosyl)acetamidine. ATP + 5'-Phosphoribosyl-N-formylglycinamide + L-Glutamine + H2O <=> ADP + Orthophosphate + 2-(Formamido)-N1-(5'-phosphoribosyl)acetamidine + L-Glutamate (R04463, EC 6.3.5.3). Catalysed by phosphoribosylformylglycinamidine synthase subunit PurS: AX10_03065; phosphoribosylformylglycinamidine synthase subunit PurQ / glutaminase: AX10_03060; phosphoribosylformylglycinamidine synthase subunit PurL: AX10_03055.
* 2-(Formamido)-N1-(5'-phosphoribosyl)acetamidine <=> Aminoimidazole ribotide. ATP + 2-(Formamido)-N1-(5'-phosphoribosyl)acetamidine <=> ADP + Orthophosphate + Aminoimidazole ribotide (R04208, EC 6.3.3.1). Catalysed by phosphoribosylformylglycinamidine cyclo-ligase: AX10_03045.
* Aminoimidazole ribotide <=> 5-Carboxyamino-1-(5-phospho-D-ribosyl)imidazole. ATP + Aminoimidazole ribotide + HCO3- <=> ADP + Orthophosphate + 5-Carboxyamino-1-(5-phospho-D-ribosyl)imidazole (R07404, EC 6.3.4.18). Catalysed by 5-(carboxyamino)imidazole ribonucleotide synthase: AX10_03080.
* 5-Carboxyamino-1-(5-phospho-D-ribosyl)imidazole <=> 1-(5-Phospho-D-ribosyl)-5-amino-4-imidazolecarboxylate (R07405, EC 5.4.99.18). Catalysed by 5-(carboxyamino)imidazole ribonucleotide mutase: AX10_03085.
* 1-(5-Phospho-D-ribosyl)-5-amino-4-imidazolecarboxylate <=> 1-(5'-Phosphoribosyl)-5-amino-4-(N-succinocarboxamide)-imidazole. ATP + 1-(5-Phospho-D-ribosyl)-5-amino-4-imidazolecarboxylate + L-Aspartate <=> ADP + Orthophosphate + 1-(5'-Phosphoribosyl)-5-amino-4-(N-succinocarboxamide)-imidazole (R04591, EC 6.3.2.6). Catalysed by phosphoribosylaminoimidazole-succinocarboxamide synthase: AX10_03070.
* 1-(5'-Phosphoribosyl)-5-amino-4-(N-succinocarboxamide)-imidazole <=> 1-(5'-Phosphoribosyl)-5-amino-4-imidazolecarboxamide. 1-(5'-Phosphoribosyl)-5-amino-4-(N-succinocarboxamide)-imidazole <=> Fumarate + 1-(5'-Phosphoribosyl)-5-amino-4-imidazolecarboxamide (R04559, EC 4.3.2.2). Catalysed by adenylosuccinate lyase: AX10_03075.
* 1-(5'-Phosphoribosyl)-5-amino-4-imidazolecarboxamide <=> 1-(5'-Phosphoribosyl)-5-formamido-4-imidazolecarboxamide. 10-Formyltetrahydrofolate + 1-(5'-Phosphoribosyl)-5-amino-4-imidazolecarboxamide <=> Tetrahydrofolate + 1-(5'-Phosphoribosyl)-5-formamido-4-imidazolecarboxamide (R04560, EC 2.1.2.3). Catalysed by phosphoribosylaminoimidazolecarboxamide formyltransferase / IMP cyclohydrolase: purH.
* N6-Acetyl-LL-2,6-diaminoheptanedioate <=> N-Acetyl-L-2-amino-6-oxopimelate. N6-Acetyl-LL-2,6-diaminoheptanedioate + 2-Oxoglutarate <=> N-Acetyl-L-2-amino-6-oxopimelate + L-Glutamate (R04467, EC 2.6.1.-). Catalysed by aminotransferase: AX10_13600.
* 2-Octaprenyl-6-methoxy-1,4-benzoquinone <=> 2-Octaprenyl-3-methyl-6-methoxy-1,4-benzoquinone. 2-Octaprenyl-6-methoxy-1,4-benzoquinone + S-Adenosyl-L-methionine <=> 2-Octaprenyl-3-methyl-6-methoxy-1,4-benzoquinone + S-Adenosyl-L-homocysteine (R04990). Catalysed by demethylmenaquinone methyltransferase / 2-methoxy-6-polyprenyl-1,4-benzoquinol methylase: AX10_03895.
* Links Sinigrin and Sinigrin-6-phosphate. Sinigrin + Protein N(pi)-phospho-L-histidine <=> Sinigrin-6-phosphate + Protein histidine (R13791, EC 2.7.1.-). Catalysed by beta-glucoside PTS system EIICBA component: AX10_08045, AX10_08120, AX10_08610, AX10_12235, AX10_13750.
* UDP-glucose <=> D-Glucose 1-phosphate. UTP + D-Glucose 1-phosphate <=> Diphosphate + UDP-glucose (R00289, EC 2.7.7.9). Catalysed by UTP--glucose-1-phosphate uridylyltransferase: AX10_13970.
* D-Fructose <=> D-Fructose 6-phosphate. ATP + D-Fructose <=> ADP + D-Fructose 6-phosphate (R00760, EC 2.7.1.4). Catalysed by fructokinase: AX10_12605.
* Sucrose <=> D-Fructose. Sucrose + H2O <=> D-Fructose + D-Glucose (R00801, EC 3.2.1.20). Catalysed by alpha-glucosidase: AX10_09370.
* (S)-3-Methyl-2-oxopentanoic acid + Enzyme N6-(lipoyl)lysine <=> [Dihydrolipoyllysine-residue (2-methylpropanoyl)transferase] S-(2-methylbutanoyl)dihydrolipoyllysine + CO2 (R04225, EC 1.2.4.4). Catalysed by 2-oxoisovalerate dehydrogenase E1 component subunit alpha: AX10_00935; 2-oxoisovalerate dehydrogenase E1 component subunit beta: AX10_00940.
* Enzyme N6-(dihydrolipoyl)lysine + NAD+ <=> Enzyme N6-(lipoyl)lysine + NADH + H+ (R07618, EC 1.8.1.4). Catalysed by dihydrolipoyl dehydrogenase: AX10_00930, AX10_13850.
* Sinigrin-6-phosphate + H2O <=> Allyl isothiocyanate + Sulfate + D-Glucose 6-phosphate (R13792, EC 3.2.1.86). Catalysed by 6-phospho-beta-glucosidase: AX10_07990, AX10_08040, AX10_08565, AX10_09820, AX10_09875, AX10_10155, AX10_11390, AX10_12240, AX10_13150.

## Other genes on the map
* AX10_03575: pyruvate phosphate dikinase [K01006; EC 2.7.9.1]
* AX10_03280: phosphate acyltransferase [K03621; EC 2.3.1.274]

## Modules complete in this genome
* Valine/isoleucine biosynthesis, pyruvate => valine / 2-oxobutanoate => isoleucine (M00019)
* Cysteine biosynthesis, serine => cysteine (M00021)
* Shikimate pathway, phosphoenolpyruvate + erythrose-4P => chorismate (M00022)
* Tryptophan biosynthesis, chorismate => tryptophan (M00023)
* C10-C20 isoprenoid biosynthesis, bacteria (M00364)
* Histidine biosynthesis, PRPP => histidine (M00026)
* Menaquinone biosynthesis, chorismate (+ polyprenyl-PP) => menaquinol (M00116)
* Pantothenate biosynthesis, valine/L-aspartate => pantothenate (M00119)
* Threonine biosynthesis, aspartate => homoserine => threonine (M00018)
* C5 isoprenoid biosynthesis, non-mevalonate pathway (M00096)
* Leucine biosynthesis, 2-oxoisovalerate => 2-oxoisocaproate (M00432)
* dTDP-L-Rha biosynthesis, Glc-1P => dTDP-L-Rha (M00793)
